Peroxisome - Escherichia coli W
KEGG pathway ell04146
Organism: Escherichia coli W (Prokaryotes > Bacteria > Enterobacteria > Escherichia)
Projected from a reference pathway through KEGG orthologs, so not all of it need apply to this organism.
Class: Cellular Processes > Transport and catabolism

Peroxisomes are essential organelles that play a key role in redox signalling and lipid homeostasis. They contribute to many crucial metabolic processes such as fatty acid oxidation, biosynthesis of ether lipids and free radical detoxification. The biogenesis of peroxisomes starts with the early peroxins PEX3, PEX16 and PEX19 and proceeds via several steps. The import of membrane proteins into peroxisomes needs PEX19 for recognition, targeting and insertion via docking at PEX3. Matrix proteins in the cytosol are recognized by peroxisomal targeting signals (PTS) and transported to the docking complex at the peroxisomal membrane. Peroxisomes' deficiencies lead to severe and often fatal inherited peroxisomal disorders (PD). PDs are usually classified in two groups. The first group is disorders of peroxisome biogenesis which include Zellweger syndrome, and the second group is single peroxisomal enzyme deficiencies.

## Genes
icd (WFL_06080): isocitrate dehydrogenase [K00031; EC 1.1.1.42]
fadD (WFL_09700): long-chain-fatty-acid--CoA ligase [K01897; EC 6.2.1.3]
nudC (WFL_21195): NADH pyrophosphatase [K03426; EC 3.6.1.22]
katE (WFL_09320): hydroperoxidase II [K03781; EC 1.11.1.6]
sodB (WFL_08935): superoxide dismutase [K04564; EC 1.15.1.1]
sodA (WFL_20555): superoxide dismutase [K04564; EC 1.15.1.1]
sodC (WFL_08885): superoxide dismutase [K04565; EC 1.15.1.1]
